Cardiolipin Biosynthesis CL(i-12:0/14:0/19:0/i-22:0) (SMP0231026)

Organism: Homo sapiens
Category: Metabolite Pathway / Metabolic

Reactions among these elements:
1. Dihydroxyacetone phosphate + NADH => Glycerol 3-phosphate + NAD; enzyme: Glycerol-3-phosphate dehydrogenase [NAD(+)], cytoplasmic (GPD1)
2. Isododecanoyl-CoA + Glycerol 3-phosphate => Coenzyme A + LysoPA(i-12:0/0:0); enzyme: Glycerol-3-phosphate acyltransferase (GPAM)

Proteins:
Glycerol-3-phosphate dehydrogenase [NAD(+)], cytoplasmic (GPD1, P21695); 1-Acyl-sn-glycerol-3-phosphate acyltransferase epsilon (AGPAT5, Q9NUQ2); Phosphatidate cytidylyltransferase 2 (CDS2, O95674); CDP-diacylglycerol--glycerol-3-phosphate 3-phosphatidyltransferase, mitochondrial (PGS1, Q32NB8); Phosphatidylglycerophosphatase and protein-tyrosine phosphatase 1 (PTPMT1, Q8WUK0); Cardiolipin synthase (CRLS1, Q9UJA2); Glycerol-3-phosphate acyltransferase

Genes in the diagram:
GPAM

Metabolites:
Coenzyme A; Cytidine monophosphate; Cytidine triphosphate; Dihydroxyacetone phosphate; Glycerol 3-phosphate; Hydrogen Ion; Isododecanoyl-CoA; LysoPA(i-12:0/0:0); NAD; NADH; PG(16:0/16:0); Phosphate; Pyrophosphate; Tetradecanoyl-CoA ; Water

Description:
Cardiolipin (CL) is an important component of the inner mitochondrial membrane where it constitutes about 20% of the total lipid composition. It is essential for the optimal function of numerous enzymes that are involved in mitochondrial energy metabolism (Wikipedia). Cardiolipin biosynthesis occurs mainly in the mitochondria, but there also exists an alternative synthesis route for CDP-diacylglycerol that takes place in the endoplasmic reticulum. This second route may supplement this pathway. All membrane-localized enzymes are coloured dark green in the image. First, dihydroxyacetone phosphate (or glycerone phosphate) from glycolysis is used by the cytosolic enzyme glycerol-3-phosphate dehydrogenase [NAD(+)] to synthesize sn-glycerol 3-phosphate. Second, the mitochondrial outer membrane enzyme glycerol-3-phosphate acyltransferase esterifies an acyl-group to the sn-1 position of sn-glycerol 3-phosphate to form 1-acyl-sn-glycerol 3-phosphate (lysophosphatidic acid or LPA). Third, the enzyme 1-acyl-sn-glycerol-3-phosphate acyltransferase converts LPA into phosphatidic acid (PA or 1,2-diacyl-sn-glycerol 3-phosphate) by esterifying an acyl-group to the sn-2 position of the glycerol backbone. PA is then transferred to the inner mitochondrial membrane to continue cardiolipin synthesis. Fourth, magnesium-dependent phosphatidate cytidylyltransferase catalyzes the conversion of PA into CDP-diacylglycerol. Fifth, CDP-diacylglycerol--glycerol-3-phosphate 3-phosphatidyltransferase synthesizes phosphatidylglycerophosphate (PGP). Sixth, phosphatidylglycerophosphatase and protein-tyrosine phosphatase dephosphorylates PGP to form phosphatidylglycerol (PG). Last, cardiolipin synthase catalyzes the synthesis of cardiolipin by transferring a phosphatidyl group from a second CDP-diacylglycerol to PG. It requires a divalent metal cation cofactor.

References:
PMID 16678169, PMID 21173190, PMID 22409430, PMID 18238778, PMID 16460752, PMID 24549054, PMID 7772607, PMID 14702039, PMID 17974005